One subsystem of Lactobacillus plantarum strain CRL 1506 (Tjmoutinho/Lactobacillus), a genome-scale metabolic model of Lactiplantibacillus plantarum: 7 reactions and 4 genes.
The model file names no subsystems; reactions are grouped by the subsystem or pathway that their identifiers have in BiGG, VMH, KEGG or MetaCyc, so a group may be only a fragment of its pathway.

1. N6-Acetyl-LL-2,6-diaminoheptanedioate amidohydrolase, EC 3.5.1.47
   H2O + N-acetyl-LL-2,6-diaminopimelate ⇌ Acetate + LL-2,6-Diaminopimelate  (cytosol)
   Genes: 1590_._167_._peg_._1010

2. LL-2,6-Diaminoheptanedioate 2-epimerase, EC 5.1.1.7
   LL-2,6-Diaminopimelate ⇌ meso-2,6-Diaminopimelate  (cytosol)
   Genes: 1590_._167_._peg_._674

3. meso-2,6-diaminoheptanedioate carboxy-lyase (L-lysine-forming), EC 4.1.1.20
   H+ + meso-2,6-Diaminopimelate ⇌ CO2 + L-Lysine  (cytosol)
   Genes: 1590_._167_._peg_._2157

4. UDP-N-acetylmuramoyl-L-alanyl-D-glutamate:(L)-meso-2,6-diaminoheptanedioate gamma-ligase (ADP-forming), EC 6.3.2.13
   ATP + meso-2,6-Diaminopimelate + UDP-N-acetylmuramoyl-L-alanyl-D-glutamate → ADP + Phosphate + H+ + UDP-N-acetylmuramoyl-L-alanyl-D-gamma-glutamyl-meso-2-6-diaminopimelate  (cytosol)

5. UDP-N-acetylmuramoyl-L-alanyl-D-glutamyl-meso-2,6-diaminoheptanedioate:D-alanyl-D-alanine ligase(ADP-forming), EC 6.3.2.10, 6.3.2.15
   ATP + Ala-Ala + UDP-N-acetylmuramoyl-L-alanyl-D-gamma-glutamyl-meso-2-6-diaminopimelate → ADP + Phosphate + H+ + UDP-N-acetylmuramoyl-L-alanyl-D-glutamyl-6-carboxy-L-lysyl-D-alanyl- D-alanine  (cytosol)

6. rxn03012, EC 3.5.99.-
   L-2-Amino-6-oxopimelate → H2O + H+ + tetrahydrodipicolinate  (cytosol)

7. Acetyl-CoA:L-2,3,4,5-tetrahydrodipicolinate N2-acetyltransferase, EC 2.3.1.89
   H2O + Acetyl-CoA + tetrahydrodipicolinate ⇌ CoA + L-2-Acetamido-6-oxopimelate  (cytosol)
   Genes: 1590_._167_._peg_._1011

Subsystem: Lysine biosynthesis